Glycolysis / Gluconeogenesis in Serratia sp. AS13
Subsystem of Path2Models BMID000000142386, a genome-scale metabolic model of Serratia sp. AS13. It holds 45 reactions and 75 genes.
The model assigns no subsystems; reactions are grouped by the KEGG pathway of their KEGG reaction, so a group may be only a fragment of its pathway. Arrows are two-way because the pipeline did not curate directions.

reaction | equation | compartment | EC | gene rule | PMID
D-fructose-1,6-bisphosphate D-glyceraldehyde-3-phosphate-lyase (glycerone-phosphate-forming) | D-fructofuranose 1,6-bisphosphate(4-) <-> D-glyceraldehyde 3-phosphate + glycerone phosphate | intracellular | 4.1.2.13 | SerAS13_0955 or SerAS13_2210 or SerAS13_3775 or SerAS13_4152 | -
D-glyceraldehyde-3-phosphate:NAD+ oxidoreductase (phosphorylating) | H(+) + NADH(2-) + 3-phosphonato-D-glyceroyl phosphate(4-) <-> D-glyceraldehyde 3-phosphate + NAD(+) + phosphate | intracellular | 1.2.1.12, 1.2.1.13, 1.2.1.59 | SerAS13_2761 or SerAS13_3208 | -
D-glyceraldehyde-3-phosphate aldose-ketose-isomerase | glycerone phosphate <-> D-glyceraldehyde 3-phosphate | intracellular | 5.3.1.1 | SerAS13_4902 | -
D-glyceraldehyde-3-phosphate:NADP+ oxidoreductase (phosphorylating) | H(+) + 3-phosphonato-D-glyceroyl phosphate(4-) + NADPH <-> NADP(+) + D-glyceraldehyde 3-phosphate + phosphate | intracellular | 1.2.1.13, 1.2.1.59 | SerAS13_2761 or SerAS13_3208 | -
Ethanol:NADP+ oxidoreductase | H(+) + NADPH + acetaldehyde <-> ethanol + NADP(+) | intracellular | 1.1.1.1, 1.1.1.184, 1.1.1.191, 1.1.1.2, 1.1.1.21, 1.1.1.215, 1.1.1.263, 1.1.1.265, 1.1.1.283, 1.1.1.71, 1.1.1.72, 1.1.1.79, 1.1.1.91 | SerAS13_1527 or SerAS13_2384 or SerAS13_2736 | -
ethanol:NAD+ oxidoreductase | H(+) + NADH(2-) + acetaldehyde <-> ethanol + NAD(+) | intracellular | 1.1.1.1, 1.1.1.6, 1.1.1.71, 1.1.1.78 | SerAS13_1527 or SerAS13_2384 or SerAS13_2736 | -
ethanol:cytochrome c oxidoreductase | 2 H(+) + 2 ferrocytochrome c + acetaldehyde <-> 2 ferricytochrome c + ethanol | intracellular | 1.1.2.8 | SerAS13_1527 or SerAS13_2384 or SerAS13_2736 | -
ethanol:cytochrome c oxidoreductase | 2 H(+) + 2 a reduced cytochrome cL + acetaldehyde <-> ethanol + 2 Cytochrome cL | intracellular | 1.1.2.7 | SerAS13_1527 or SerAS13_2384 or SerAS13_2736 | -
enzyme N6-(dihydrolipoyl)lysine:NAD+ oxidoreductase | H(+) + NADH(2-) + Enzyme N6-(lipoyl)lysine <-> dihydrolipoylprotein + NAD(+) | intracellular | 1.8.1.4 | SerAS13_3303 or SerAS13_4213 or SerAS13_4872 or SerAS13_1239 or SerAS13_1240 or SerAS13_2419 or SerAS13_2420 or SerAS13_3304 or SerAS13_3305 or SerAS13_3306 or SerAS13_4214 or SerAS13_4215 | -
acetyl-CoA:enzyme N6-(dihydrolipoyl)lysine S-acetyltransferase | dihydrolipoylprotein + acetyl-CoA(4-) <-> CoA + [Dihydrolipoyllysine-residue acetyltransferase] S-acetyldihydrolipoyllysine | intracellular | 2.3.1.12 | SerAS13_2419 or SerAS13_3304 or SerAS13_4214 or SerAS13_2420 or SerAS13_3303 or SerAS13_3305 or SerAS13_3306 or SerAS13_4213 or SerAS13_4215 or SerAS13_4872 | -
R03270 | H(+) + [Dihydrolipoyllysine-residue acetyltransferase] S-acetyldihydrolipoyllysine + Thiamine diphosphate <-> 2-Hydroxyethyl-ThPP + Enzyme N6-(lipoyl)lysine | intracellular | 1.2.4.1 | SerAS13_2420 or SerAS13_3305 or SerAS13_3306 or SerAS13_4215 or SerAS13_2419 or SerAS13_3303 or SerAS13_3304 or SerAS13_4213 or SerAS13_4214 or SerAS13_4872 | -
pyruvate:thiamin diphosphate acetaldehydetransferase (decarboxylating) | H(+) + H(+) + pyruvate + Thiamine diphosphate <-> CO(2) + 2-Hydroxyethyl-ThPP | intracellular | 1.2.4.1, 2.2.1.6, 4.1.1.1 | SerAS13_2420 or SerAS13_3305 or SerAS13_3306 or SerAS13_4215 or SerAS13_0667 or SerAS13_0668 or SerAS13_0682 or SerAS13_0683 or SerAS13_3493 or SerAS13_3627 or SerAS13_4163 or SerAS13_4853 or SerAS13_4854 or SerAS13_2419 or SerAS13_3303 or SerAS13_3304 or SerAS13_4213 or SerAS13_4214 or SerAS13_4872 | -
ATP:oxaloacetate carboxy-lyase (transphosphorylating;phosphoenolpyruvate-forming) | CO(2) + ADP + phosphoenolpyruvate <-> ATP + oxaloacetate | intracellular | 4.1.1.49 | SerAS13_2040 or SerAS13_4710 or SerAS13_4878 | -
GTP:oxaloacetate carboxy-lyase (adding GTP;phosphoenolpyruvate-forming) | H(+) + oxaloacetate + GTP <-> CO(2) + GDP(2-) + phosphoenolpyruvate | intracellular | 4.1.1.32 | SerAS13_2040 or SerAS13_4710 or SerAS13_4878 | -
pyruvate:ferredoxin 2-oxidoreductase (CoA-acetylating) | H(+) + CO(2) + reduced ferredoxin + acetyl-CoA(4-) <-> CoA + oxidized ferredoxin + pyruvate | intracellular | 1.2.7.-, 1.2.7.1 | SerAS13_1674 or SerAS13_2419 or SerAS13_2420 or SerAS13_3303 or SerAS13_3304 or SerAS13_3305 or SerAS13_3306 or SerAS13_4213 or SerAS13_4214 or SerAS13_4215 or SerAS13_4872 or SerAS13_2601 | -
ATP:pyruvate 2-O-phosphotransferase | pyruvate + ATP <-> H(+) + ADP + phosphoenolpyruvate | intracellular | 2.7.1.40 | SerAS13_2130 or SerAS13_2864 or SerAS13_3818 or SerAS13_1752 or SerAS13_2117 | -
2-phospho-D-glycerate hydro-lyase (phosphoenolpyruvate-forming) | H2O + phosphoenolpyruvate <-> 2-phospho-D-glycerate | intracellular | 4.2.1.11 | SerAS13_0730 | -
2-Phospho-D-glycerate 2,3-phosphomutase | 3-phospho-D-glycerate <-> 2-phospho-D-glycerate | intracellular | 5.4.2.1, 5.4.2.4 | SerAS13_0618 or SerAS13_1261 or SerAS13_4158 or SerAS13_4917 | -
ITP:oxaloacetate carboxy-lyase (adding ITP; phosphoenolpyruvate-forming) | H(+) + CO(2) + phosphoenolpyruvate + IDP <-> ITP(3-) + oxaloacetate | intracellular | 4.1.1.32, 4.1.1.49 | SerAS13_2040 or SerAS13_4710 or SerAS13_4878 | -
(S)-Lactate:NAD+ oxidoreductase | H(+) + NADH(2-) + pyruvate <-> (S)-lactate + NAD(+) | intracellular | 1.1.1.27 | SerAS13_4056 | -
ATP:D-fructose-6-phosphate 1-phosphotransferase | H(+) + D-fructofuranose 1,6-bisphosphate(4-) + ADP <-> ATP + beta-D-fructofuranose 6-phosphate(2-) | intracellular | 2.7.1.11 | SerAS13_2213 or SerAS13_4904 or SerAS13_0404 or SerAS13_4896 | -
D-Fructose-1,6-bisphosphate 1-phosphohydrolase | H2O + D-fructofuranose 1,6-bisphosphate(4-) <-> beta-D-fructofuranose 6-phosphate(2-) + phosphate | intracellular | 3.1.3.11 | SerAS13_0404 or SerAS13_4896 or SerAS13_2213 or SerAS13_4904 | -
alpha-D-Glucose 6-phosphate ketol-isomerase | beta-D-fructofuranose 6-phosphate(2-) <-> alpha-D-glucose 6-phosphate(2-) | intracellular | 5.3.1.9 | SerAS13_4580 | -
Protein-N(pai)-phosphohistidine:sugar N(pai)-phosphotransferase | 2 H(+) + alpha-D-glucose 6-phosphate(2-) + Protein histidine <-> D-glucopyranose + Protein N(pi)-phospho-L-histidine | intracellular | 2.7.1.69 | SerAS13_1861 or SerAS13_2218 or SerAS13_3643 or SerAS13_3821 | -
Protein-N(pai)-phosphohistidine:sugar N(pai)-phosphotransferase | 2 H(+) + arbutin 6-phosphate + Protein histidine <-> hydroquinone O-beta-D-glucopyranoside + Protein N(pi)-phospho-L-histidine | intracellular | 2.7.1.69 | SerAS13_0513 or SerAS13_1960 or SerAS13_2260 or SerAS13_3643 | -
Protein-N(pai)-phosphohistidine:sugar N(pai)-phosphotransferase | 2 H(+) + salicin-6-phosphate + Protein histidine <-> salicin + Protein N(pi)-phospho-L-histidine | intracellular | 2.7.1.69 | SerAS13_0513 or SerAS13_3643 | -
alpha-D-Glucose 1-phosphate 1,6-phosphomutase | alpha-D-glucose 6-phosphate(2-) <-> alpha-D-glucose 1-phosphate(2-) | intracellular | 5.4.2.10, 5.4.2.2, 5.4.2.5, 5.4.2.6, 5.4.2.8 | SerAS13_1214 | -
alpha-D-glucose-1-phosphate phosphohydrolase | H2O + alpha-D-glucose 1-phosphate(2-) <-> phosphate + alpha-D-glucose | intracellular | 3.1.3.10 | SerAS13_3291 | -
D-glucose 1-epimerase | beta-D-glucose <-> alpha-D-glucose | intracellular | 5.1.3.3 | SerAS13_1263 | -
ATP:alpha-D-glucose 6-phosphotransferase | H(+) + alpha-D-glucose 6-phosphate(2-) + ADP <-> ATP + alpha-D-glucose | intracellular | 2.7.1.1, 2.7.1.2 | SerAS13_3602 | -
alpha-D-Glucose 6-phosphate phosphohydrolase | H2O + alpha-D-glucose 6-phosphate(2-) <-> phosphate + alpha-D-glucose | intracellular | 3.1.3.9 | SerAS13_3602 | -
Polyphosphate:D-glucose 6-phosphotransferase | an oligophosphate + alpha-D-glucose <-> an oligophosphate + alpha-D-glucose 6-phosphate(2-) | intracellular | 2.7.1.63 | SerAS13_3602 | -
Polyphosphate:D-glucose 6-phosphotransferase | beta-D-glucose + an oligophosphate <-> an oligophosphate + beta-D-glucose 6-phosphate(2-) | intracellular | 2.7.1.63 | SerAS13_3602 | -
D-glucose-6-phosphate aldose-ketose-isomerase | beta-D-fructofuranose 6-phosphate(2-) <-> beta-D-glucose 6-phosphate(2-) | intracellular | 5.3.1.9 | SerAS13_4580 | -
ATP:beta-D-glucose 6-phosphotransferase | H(+) + beta-D-glucose 6-phosphate(2-) + ADP <-> beta-D-glucose + ATP | intracellular | 2.7.1.1, 2.7.1.2 | SerAS13_3602 | -
ADP:D-glucose 6-phosphotransferase | H(+) + AMP + beta-D-glucose 6-phosphate(2-) <-> beta-D-glucose + ADP | intracellular | 2.7.1.147 | SerAS13_3602 | -
alpha-D-Glucose 6-phosphate ketol-isomerase | alpha-D-glucose 6-phosphate(2-) <-> beta-D-glucose 6-phosphate(2-) | intracellular | 5.1.3.15, 5.3.1.9 | SerAS13_4580 or SerAS13_2762 | -
Arbutin 6-phosphate glucohydrolase | H2O + arbutin 6-phosphate <-> hydroquinone + beta-D-glucose 6-phosphate(2-) | intracellular | 3.2.1.86 | SerAS13_0088 or SerAS13_0512 or SerAS13_0760 or SerAS13_1959 or SerAS13_2283 or SerAS13_2413 or SerAS13_2484 or SerAS13_4363 or SerAS13_4684 | -
Salicin 6-phosphate glucohydrolase | H2O + salicin-6-phosphate <-> salicyl alcohol + beta-D-glucose 6-phosphate(2-) | intracellular | 3.2.1.86 | SerAS13_0088 or SerAS13_0512 or SerAS13_0760 or SerAS13_1959 or SerAS13_2283 or SerAS13_2413 or SerAS13_2484 or SerAS13_4363 or SerAS13_4684 | -
ADP:D-glucose 6-phosphotransferase | H(+) + AMP + alpha-D-glucose 6-phosphate(2-) <-> ADP + alpha-D-glucose | intracellular | 2.7.1.147 | SerAS13_3602 | -
D-Glucose-1-phosphate:D-glucose-1-phosphate 6-phosphotransferase | alpha-D-glucose 1,6-bisphosphate(4-) + alpha-D-glucose <-> 2 alpha-D-glucose 1-phosphate(2-) | intracellular | 2.7.1.41 | SerAS13_3291 | -
ADP:D-fructose-6-phosphate 1-phosphotransferase | H(+) + AMP + D-fructofuranose 1,6-bisphosphate(4-) <-> ADP + beta-D-fructofuranose 6-phosphate(2-) | intracellular | 2.7.1.146 | SerAS13_0404 or SerAS13_2213 or SerAS13_4896 or SerAS13_4904 | -
ATP:3-phospho-D-glycerate 1-phosphotransferase | 3-phosphonato-D-glyceroyl phosphate(4-) + ADP <-> 3-phospho-D-glycerate + ATP | intracellular | 2.7.2.3 | SerAS13_4153 | -
Acetate:CoA ligase (AMP-forming) | diphosphate(3-) + AMP + acetyl-CoA(4-) <-> CoA + acetate + ATP | intracellular | 6.2.1.1 | SerAS13_0258 | -
Acetate:CoA ligase (ADP-forming) | CoA + acetate + ATP <-> acetyl-CoA(4-) + ADP + phosphate | intracellular | 6.2.1.13 | SerAS13_0258 | -